Fructose and mannose metabolism - Candidatus Pelagibacter sp. RS39
KEGG pathway pela00051
Organism: Candidatus Pelagibacter sp. RS39 (Prokaryotes > Bacteria > Alphaproteobacteria > Pelagibacter)
Genes are placed on KEGG's reference pathway by orthology. The organism may not use every step.
Only part of this genome's gene assignments is listed here.
Class: Metabolism > Carbohydrate metabolism

## Reactions
* D-Fructose => D-Fructose 6-phosphate. ATP + D-Fructose <=> ADP + D-Fructose 6-phosphate (R00760, EC 2.7.1.4). Catalysed by fructokinase: B5L73_04675.
* D-Allose 6-phosphate <=> D-Allulose 6-phosphate (R09030, EC 5.3.1.6). Catalysed by ribose 5-phosphate isomerase B: B5L73_03730.
